# Sulfur metabolism - Nitratidesulfovibrio vulgaris RCH1
KEGG pathway dvg00920
Organism: Nitratidesulfovibrio vulgaris RCH1 (Prokaryotes > Bacteria > Thermodesulfobacteriota > Nitratidesulfovibrio)
Genes are placed on KEGG's reference pathway by orthology. The organism may not use every step.
Class: Metabolism > Energy metabolism

Sulfur is an essential element for life and the metabolism of organic sulfur compounds plays an important role in the global sulfur cycle. Sulfur occurs in various oxidation states ranging from +6 in sulfate to -2 in sulfide (H2S). Sulfate reduction can occur in both an energy consuming assimilatory pathway and an energy producing dissimilatory pathway. The assimilatory pathway, which is found in a wide range of organisms, produces reduced sulfur compounds for the biosynthesis of S-containing amino acids and does not lead to direct excretion of sulfide. In the dissimilatory pathway, which is restricted to obligatory anaerobic bacterial and archaeal lineages, sulfate (or sulfur) is the terminal electron acceptor of the respiratory chain producing large quantities of inorganic sulfide. Both pathways start from the activation of sulfate by reaction with ATP to form adenylyl sulfate (APS). In the assimilatory pathway APS is converted to 3'-phosphoadenylyl sulfate (PAPS) and then reduced to sulfite, and sulfite is further reduced to sulfide by the assimilatory sulfite reductase. In the dissimilatory pathway APS is directly reduced to sulfite, and sulfite is further reduced to sulfide by the dissimilatory sulfite reductase. The capacity for oxidation of sulfur is quite widespread among bacteria and archaea, comprising phototrophs and chemolithoautotrophs. The SOX (sulfur-oxidation) system is a well-known sulfur oxidation pathway and is found in both photosynthetic and non-photosynthetic sulfur-oxidizing bacteria. Green sulfur bacteria and purple sulfur bacteria carry out anoxygenic photosynthesis with reduced sulfur compounds such as sulfide and elemental sulfur, as well as thiosulfate (in some species with the SOX system), as the electron donor for photoautotrophic growth. In some chemolithoautotrophic sulfur oxidizers (such as Thiobacillus denitrificans), it has been suggested that dissimilatory sulfur reduction enzymes operate in the reverse direction, forming a sulfur oxidation pathway from sulfite to APS and then to sulfate.

Dissimilatory sulfate reduction, sulfate => H2S (module M00596, complete in this genome)
(1) Sulfate <=> Adenylyl sulfate. ATP + Sulfate <=> Diphosphate + Adenylyl sulfate (R00529, EC 2.7.7.4). Catalysed by sulfate adenylyltransferase: Deval_1193.
(2) Adenylyl sulfate <=> Sulfite. AMP + Sulfite + FAD <=> Adenylyl sulfate + FADH2 (R08553, EC 1.8.99.2). Catalysed by adenylylsulfate reductase, subunit A: Deval_0777; adenylylsulfate reductase, subunit B: Deval_0776.
(3) Sulfite <=> Protein-trisulfide. Protein-trisulfide + NAD+ + 3 H2O <=> Protein dithiol + Sulfite + NADH + H+ (R00861, EC 1.8.1.22). Catalysed by dissimilatory sulfite reductase alpha subunit: Deval_0364; dissimilatory sulfite reductase beta subunit: Deval_0365.
(4) Protein-trisulfide <=> Hydrogen sulfide. Hydrogen sulfide + Protein dithiol + 2 p-Benzoquinone <=> Protein-trisulfide + 2 Hydroquinone (R13227, EC 1.8.5.10). Catalysed by [DsrC]-trisulfide reductase subunit M: Deval_1189; [DsrC]-trisulfide reductase subunit K: Deval_1188; [DsrC]-trisulfide reductase subunit J: Deval_1187; [DsrC]-trisulfide reductase subunit O: Deval_1186; [DsrC]-trisulfide reductase subunit P: Deval_1185.

Cysteine biosynthesis, serine => cysteine (module M00021, complete in this genome)
(1) L-Serine => O-Acetyl-L-serine. L-Serine + Acetyl-CoA <=> O-Acetyl-L-serine + CoA (R00586, EC 2.3.1.30). Catalysed by serine O-acetyltransferase: Deval_0608.
(2) O-Acetyl-L-serine + Hydrogen sulfide => L-Cysteine. O-Acetyl-L-serine + Hydrogen sulfide <=> L-Cysteine + Acetate (R00897, EC 2.5.1.47). Catalysed by cysteine synthase: Deval_0609.

Assimilatory sulfate reduction, sulfate => H2S (module M00176, partly present)
(1) Sulfate <=> Adenylyl sulfate. Reaction R00529 (Deval_1193), as in step 1 of module M00596.
(2) Adenylyl sulfate => 3'-Phosphoadenylyl sulfate. ATP + Adenylyl sulfate <=> ADP + 3'-Phosphoadenylyl sulfate (R00509, EC 2.7.1.25). Catalysed by adenylylsulfate kinase: Deval_3173.
(3) 3'-Phosphoadenylyl sulfate => Sulfite. Thioredoxin + 3'-Phosphoadenylyl sulfate <=> Thioredoxin disulfide + Sulfite + Adenosine 3',5'-bisphosphate (R02021, EC 1.8.4.8). Catalysed by phosphoadenosine phosphosulfate reductase: Deval_1728.
(4) Sulfite <=> Hydrogen sulfide. Reaction R00858 or R00859. No gene is listed for this step.

Further reactions
3'-Phosphoadenylyl sulfate => Adenylyl sulfate. 3'-Phosphoadenylyl sulfate + H2O <=> Adenylyl sulfate + Orthophosphate (R00508, EC 3.1.3.7). Catalysed by bifunctional oligoribonuclease and PAP phosphatase NrnA: Deval_0464.
Hydrogen sulfide => Polysulfide. n Hydrogen sulfide + n Quinone <=> Polysulfide + n Hydroquinone (R10152, EC 1.8.5.4). Catalysed by sulfide:quinone oxidoreductase: Deval_1346.
Thiosulfate <=> Hydrogen sulfide + Sulfite. Thiosulfate + Menaquinol <=> Sulfite + Hydrogen sulfide + Menaquinone (R10149, EC 1.8.5.5). Catalysed by thiosulfate reductase / polysulfide reductase chain A: Deval_0198; thiosulfate reductase electron transport protein: Deval_0630.
Trithionate + HO- + NAD+ + 2 H2O <=> 3 HSO3- + NADH + H+ (R00295, EC 1.8.1.22). Catalysed by dissimilatory sulfite reductase alpha subunit: Deval_0364; dissimilatory sulfite reductase beta subunit: Deval_0365.

Modules complete in this genome
Cysteine biosynthesis, serine => cysteine (M00021)
Dissimilatory sulfate reduction, sulfate => H2S (M00596)
